One subsystem of SRR9206142.asm1 (Gibbons-Lab/2021_microbiome_course_data), a genome-scale metabolic model of an organism or community that the file does not name: 15 reactions and 22 genes.
The model file names no subsystems; reactions are grouped by the subsystem or pathway that their identifiers have in BiGG, VMH, KEGG or MetaCyc, so a group may be only a fragment of its pathway.

1. (S)-alpha-hydroxyglutarate dehydrogenase, EC 1.1.1.272, 1.1.1.399
   (S)-2-Hydroxyglutarate + NAD+ <=> 2-Oxoglutarate + H+ + NADH  (cytosol)
   Genes: k141_318_69
   MetaNetX MNXR95630

2. D-serine dehydrogenase
   NADP+ + D-Serine <=> 2-Aminomalonate semialdehyde + H+ + NADPH  (cytosol)
   Genes: k141_2119_77
   Rhea 30107, 30108; MetaNetX MNXR97797

3. L-serine dehydrogenase, EC 1.1.1.276
   NADP+ + L-Serine <=> 2-Aminomalonate semialdehyde + H+ + NADPH  (cytosol)
   Genes: k141_2119_77
   Rhea 21596, 21597; KEGG R06126; MetaNetX MNXR101242

4. Glycerate kinase, EC 2.7.1.165, 2.7.1.31
   ATP + (R)-Glycerate => D-Glycerate 2-phosphate + ADP + H+  (cytosol)
   Genes: k141_2225_57
   Rhea 27377, 27378; KEGG R08572; MetaNetX MNXR100329

5. Homoserine dehydrogenase  NADH   irreversible, EC 1.1.1.3
   L-Aspartate 4-semialdehyde + H+ + NADH => L-Homoserine + NAD+  (cytosol)
   Genes: k141_1835_42
   Rhea 15757, 15758; KEGG R01773; MetaNetX MNXR100735

6. Phosphoglycerate dehydrogenase, EC 1.1.1.95
   3-Phospho-D-glycerate + NAD+ => 3-Phosphohydroxypyruvate + H+ + NADH  (cytosol)
   Genes: k141_1207_30 or k141_1248_2 or k141_3037_69 or k141_318_69 or k141_938_105 or (k141_3037_69 and k141_318_69)
   Rhea 12641, 12642; KEGG R01513; MetaNetX MNXR102527

7. Phosphoserine transaminase, EC 2.6.1.52
   3-Phosphohydroxypyruvate + L-Glutamate => 2-Oxoglutarate + O-Phospho-L-serine  (cytosol)
   Genes: k141_1964_44 or k141_938_106
   Rhea 14329, 14330; KEGG R04173; MetaNetX MNXR103225

8. Phosphoserine phosphatase (L-serine), EC 3.1.3.3
   H2O + O-Phospho-L-serine => Phosphate + L-Serine  (cytosol)
   Genes: k141_2380_44 or (k141_1635_30 and k141_2380_44)
   Rhea 21208, 21209; KEGG R00582; MetaNetX MNXR103260

9. Glycine hydroxymethyltransferase, reversible, EC 2.1.2.1
   L-Serine + 5,6,7,8-Tetrahydrofolate <=> Glycine + H2O + 5,10-Methylenetetrahydrofolate  (cytosol)
   Genes: k141_1819_10
   Rhea 15481, 15482; KEGG R00945; MetaNetX MNXR100142

10. Glycine C-acetyltransferase, EC 2.3.1.29, 2.3.1.37
   Acetyl-CoA + Glycine <=> L-2-Amino-3-oxobutanoate + CoA  (cytosol)
   Genes: k141_1559_15
   Rhea 20736, 20737; KEGG R00371; MetaNetX MNXR100313

11. L-serine deaminase, EC 4.3.1.15, 4.3.1.17, 4.3.1.19
   L-Serine => Ammonium + Pyruvate  (cytosol)
   Genes: k141_109_20 or k141_889_19
   Rhea 19169, 19170; KEGG R00220, R00223; MetaNetX MNXR104339

12. Phospho-L-serine phosphatase (periplasmic), EC 3.1.3.3
   H2O + O-Phospho-L-serine => Phosphate + L-Serine  (periplasm)
   Genes: k141_1664_12
   Rhea 21208, 21209; KEGG R00582; MetaNetX MNXR103260

13. Sarcosine oxidase, EC 1.5.3.1
   H2O + O2 + Sarcosine => Formaldehyde + Glycine + Hydrogen peroxide  (cytosol)
   Genes: k141_2096_43
   Rhea 13313, 13314; KEGG R00610; MetaNetX MNXR104272

14. D-serine deaminase, EC 4.3.1.18
   D-Serine => Ammonium + Pyruvate  (cytosol)
   Genes: k141_889_19
   Rhea 13977, 13978; KEGG R00221; MetaNetX MNXR104338

15. L-threonine dehydrogenase, EC 1.1.1.103
   NAD+ + L-Threonine => L-2-Amino-3-oxobutanoate + H+ + NADH  (cytosol)
   Genes: k141_1559_14 or k141_2096_47 or k141_2407_124 or k141_318_12
   Rhea 13161, 13162; KEGG R01465; MetaNetX MNXR103402

Genes: k141_318_69, k141_2119_77, k141_1819_10, k141_1559_15, k141_2225_57, k141_1835_42, k141_1207_30, k141_1248_2, k141_3037_69, k141_938_105, k141_1964_44, k141_938_106, k141_2380_44, k141_1635_30, k141_1664_12, k141_2096_43, k141_889_19, k141_109_20, k141_1559_14, k141_2096_47, k141_2407_124, k141_318_12

Subsystem: Glycine and Serine Metabolism